model_rs (Subasree514/Flux_Simulations): L-arginine biosynthesis III (via N-acetyl-L-citrulline)
Organism: an organism or community that the file does not name
5 reactions.

1. ACETYLGLUTKIN-RXN:Acetylglutamate kinase (ACETYLGLUTKIN_RXN_p), EC 2.7.2.8
   ACETYL-GLU + ATP => ADP + N-ACETYL-GLUTAMYL-P  (plastid)

2. N-ACETYLGLUTPREDUCT-RXN:N-acetyl-γ-glutamyl-phosphate reductase (N_ACETYLGLUTPREDUCT_RXN_p), EC 1.2.1.38
   NADPH + N-ACETYL-GLUTAMYL-P + H+ => N-acetyl-L-glutamate 5-semialdehyde + NADP + Pi  (plastid)

3. ACETYLORNTRANSAM-RXN:Acetylornithine aminotransferase (ACETYLORNTRANSAM_RXN_p), EC 2.6.1.11
   N-acetyl-L-glutamate 5-semialdehyde + L-Glutamate => 2-KETOGLUTARATE + N-ALPHA-ACETYLORNITHINE  (plastid)

4. ARGSUCCINSYN-RXN:argininosuccinate synthetase (ARGSUCCINSYN_RXN_p), EC 6.3.4.5
   ATP + L-ASPARTATE + L-CITRULLINE => AMP + L-ARGININO-SUCCINATE + PPi + H+  (plastid)

5. ARGSUCCINLYA-RXN:Argininosuccinate lyase (ARGSUCCINLYA_RXN_p), EC 4.3.2.1
   L-ARGININO-SUCCINATE => L-Arginine + Fumarate  (plastid)